modelKMX_EST (edkerk/pcSecYeastSpecies): Transport (part 2 of 110)
Organism: an organism or community that the file does not name
21473 reactions and 269 genes.
The model file names no subsystems; reactions are grouped by the subsystem or pathway that their identifiers have in BiGG, VMH, KEGG or MetaCyc, so a group may be only a fragment of its pathway.

132. KLMA 10071 cycle accumulation sec acc kar2p complex (KLMA_10071_cycle_accumulation_sec_acc_Kar2p_complex)
   150 H2O[endoplasmic reticulum] + 150 ATP [endoplasmic reticulum] + KLMA_10071_misf2 [endoplasmic reticulum] → 150 H+[endoplasmic reticulum] + 150 phosphate [endoplasmic reticulum] + 150 ADP [endoplasmic reticulum] + KLMA_10071_misfolding_acc [endoplasmic reticulum]

133. KLMA_10071_COPII_TransM_ERGL1B_sec_Sec12p_Sar1p_Sec23p_Sec24p_Bet1p_Bos1p_complex Pre budding complex forming for soluble proteins (KLMA_10071_COPII_TransM_ERGL1B_sec_Sec12p_Sar1p_Sec23p_Sec24p_Bet1p_Bos1p_complex)
   H2O[endoplasmic reticulum] + GTP [endoplasmic reticulum] + KLMA_10071 [endoplasmic reticulum] → H+[endoplasmic reticulum] + GDP [endoplasmic reticulum] + phosphate [endoplasmic reticulum] + KLMA_10071_COP_coated [endoplasmic reticulum]

134. KLMA_10071_COPII_common_ERGLA_Sec12p_Sar1p_Sec23p_Sec24p_Erv29p COPII formation (KLMA_10071_COPII_ERGL_sec_Sec13p_Sec31p_Sec16p_Sed4p_Sec5p_Sec17p_complex)
   KLMA_10071_COP_coated [endoplasmic reticulum] → KLMA 10071 COP coated [cytoplasm]

135. KLMA_10071_COPII_common_ERGLA_Ypt1p_Uso1p_bug1p_Bet3p_Bet5p_Trs20p_Trs23p_Trs31p_Trs33p COPII fusion (KLMA_10071_COPII_ERGL_sec_Ypt1p_Uso1p_bug1p_Bet3p_Bet5p_Trs20p_Trs23p_Trs31p_Trs33p_complex)
   H2O [cytoplasm] + GTP [cytoplasm] + KLMA 10071 COP coated [cytoplasm] → H+ [cytoplasm] + phosphate [cytoplasm] + GDP [cytoplasm] + KLMA_10071[Golgi] [Golgi]

136. KLMA_10078_OG_M1_ERNG_FLI_NG_Cwh41p_complex ER Glycan trimming I (KLMA_10078_ERNG_FLI_NG_sec_Cwh41p_complex)
   2 H2O[endoplasmic reticulum] + KLMA_10078_OG_M1_G3M9 [endoplasmic reticulum] → 2 D-glucose[endoplasmic reticulum] + KLMA_10078_OG_M1_G2M9 [endoplasmic reticulum]

137. KLMA_10078_OG_M1_ERNG_FLII_NG_Rot2p_complex ER Glycan trimming II (KLMA_10078_ERNG_FLII_NG_sec_Rot2p_complex)
   2 H2O[endoplasmic reticulum] + KLMA_10078_OG_M1_G2M9 [endoplasmic reticulum] → 2 D-glucose[endoplasmic reticulum] + KLMA_10078_OG_M1_G1M9 [endoplasmic reticulum]

138. KLMA_10078_OG_M1_ERNG_FLIII_NG_Rot2p_complex ER Glycan trimming III (KLMA_10078_ERNG_FLIII_NG_sec_Rot2p_complex)
   2 H2O[endoplasmic reticulum] + KLMA_10078_OG_M1_G1M9 [endoplasmic reticulum] → 2 D-glucose[endoplasmic reticulum] + KLMA_10078_OG_M1_M9 [endoplasmic reticulum]

139. KLMA_10078_OG_M1_ERNG_FLIV_NG_Mns1p_complex ER demanosylation I (KLMA_10078_ERNG_FLIV_NG_sec_Mns1p_complex)
   2 H2O[endoplasmic reticulum] + KLMA_10078_OG_M1_M9 [endoplasmic reticulum] → 2 D-mannose [endoplasmic reticulum] + KLMA_10078_OG_M1_M8 [endoplasmic reticulum]

140. KLMA_10078_OG_M1_M8_COPII_TransM_ERGL1B_sec_Sec12p_Sar1p_Sec23p_Sec24p_Bet1p_Bos1p_complex Pre budding complex forming for soluble proteins (KLMA_10078_COPII_TransM_ERGL1B_sec_Sec12p_Sar1p_Sec23p_Sec24p_Bet1p_Bos1p_complex)
   H2O[endoplasmic reticulum] + GTP [endoplasmic reticulum] + KLMA_10078_OG_M1_M8 [endoplasmic reticulum] → H+[endoplasmic reticulum] + GDP [endoplasmic reticulum] + phosphate [endoplasmic reticulum] + KLMA_10078_OG_M1_M8_COP_coated [endoplasmic reticulum]

141. KLMA_10078_OG_M1_M8_COPII_common_ERGLA_Sec12p_Sar1p_Sec23p_Sec24p_Erv29p COPII formation (KLMA_10078_COPII_ERGL_sec_Sec13p_Sec31p_Sec16p_Sed4p_Sec5p_Sec17p_complex)
   KLMA_10078_OG_M1_M8_COP_coated [endoplasmic reticulum] → KLMA 10078 OG M1 M8 COP coated [cytoplasm]

142. KLMA_10078_OG_M1_M8_COPII_common_ERGLA_Ypt1p_Uso1p_bug1p_Bet3p_Bet5p_Trs20p_Trs23p_Trs31p_Trs33p COPII fusion (KLMA_10078_COPII_ERGL_sec_Ypt1p_Uso1p_bug1p_Bet3p_Bet5p_Trs20p_Trs23p_Trs31p_Trs33p_complex)
   H2O [cytoplasm] + GTP [cytoplasm] + KLMA 10078 OG M1 M8 COP coated [cytoplasm] → H+ [cytoplasm] + phosphate [cytoplasm] + GDP [cytoplasm] + KLMA 10078 OG M1 M8[Golgi] [Golgi]

143. KLMA 10078 OG M1 M9 ERAD misfold sec Kar2p complex (KLMA_10078_misfold_ERAD_sec_Kar2p_complex)
   7 H2O[endoplasmic reticulum] + 7 ATP [endoplasmic reticulum] + KLMA_10078_OG_M1_M9 [endoplasmic reticulum] → 7 H+[endoplasmic reticulum] + 7 phosphate [endoplasmic reticulum] + 7 ADP [endoplasmic reticulum] + KLMA_10078_OG_M1_M9_misf [endoplasmic reticulum]

144. KLMA_10078_OG_M1_M9_ER demanosylation_s_ERAD3A_sec_Mns1p_complex (KLMA_10078_ERAD3A_sec_Mns1p_complex)
   2 H2O[endoplasmic reticulum] + KLMA_10078_OG_M1_M9_misf_G1 [endoplasmic reticulum] → 2 D-mannose [endoplasmic reticulum] + KLMA_10078_OG_M1_M9_misf_G2 [endoplasmic reticulum]

145. KLMA_10078_OG_M1_M9_ERNG_FL_NG_Htm1p_Pdi1P complex ER demanosylation (KLMA_10078_ERAD4A_sec_Mnl1p_Pdi1p_complex)
   2 H2O[endoplasmic reticulum] + KLMA_10078_OG_M1_M9_misf_G2 [endoplasmic reticulum] → 2 D-mannose [endoplasmic reticulum] + KLMA_10078_OG_M1_M9_misf_G3 [endoplasmic reticulum]

146. KLMA 10078 OG M1 M9 cycle accumulation sec acc kar2p complex (KLMA_10078_cycle_accumulation_sec_acc_Kar2p_complex)
   70 H2O[endoplasmic reticulum] + 70 ATP [endoplasmic reticulum] + KLMA_10078_OG_M1_M9_misf2 [endoplasmic reticulum] → 70 H+[endoplasmic reticulum] + 70 phosphate [endoplasmic reticulum] + 70 ADP [endoplasmic reticulum] + KLMA_10078_OG_M1_M9_misfolding_acc [endoplasmic reticulum]

147. KLMA 10089 ERAD misfold sec Kar2p complex (KLMA_10089_misfold_ERAD_sec_Kar2p_complex)
   17 H2O[endoplasmic reticulum] + 17 ATP [endoplasmic reticulum] + KLMA_10089 [endoplasmic reticulum] → 17 H+[endoplasmic reticulum] + 17 phosphate [endoplasmic reticulum] + 17 ADP [endoplasmic reticulum] + KLMA_10089_misf [endoplasmic reticulum]

148. KLMA 10089 cycle accumulation sec acc kar2p complex (KLMA_10089_cycle_accumulation_sec_acc_Kar2p_complex)
   170 H2O[endoplasmic reticulum] + 170 ATP [endoplasmic reticulum] + KLMA_10089_misf2 [endoplasmic reticulum] → 170 H+[endoplasmic reticulum] + 170 phosphate [endoplasmic reticulum] + 170 ADP [endoplasmic reticulum] + KLMA_10089_misfolding_acc [endoplasmic reticulum]

149. KLMA_10089_COPII_TransM_ERGL1B_sec_Sec12p_Sar1p_Sec23p_Sec24p_Bet1p_Bos1p_complex Pre budding complex forming for soluble proteins (KLMA_10089_COPII_TransM_ERGL1B_sec_Sec12p_Sar1p_Sec23p_Sec24p_Bet1p_Bos1p_complex)
   H2O[endoplasmic reticulum] + GTP [endoplasmic reticulum] + KLMA_10089 [endoplasmic reticulum] → H+[endoplasmic reticulum] + GDP [endoplasmic reticulum] + phosphate [endoplasmic reticulum] + KLMA_10089_COP_coated [endoplasmic reticulum]

150. KLMA_10089_COPII_common_ERGLA_Sec12p_Sar1p_Sec23p_Sec24p_Erv29p COPII formation (KLMA_10089_COPII_ERGL_sec_Sec13p_Sec31p_Sec16p_Sed4p_Sec5p_Sec17p_complex)
   KLMA_10089_COP_coated [endoplasmic reticulum] → KLMA 10089 COP coated [cytoplasm]

151. KLMA_10089_COPII_common_ERGLA_Ypt1p_Uso1p_bug1p_Bet3p_Bet5p_Trs20p_Trs23p_Trs31p_Trs33p COPII fusion (KLMA_10089_COPII_ERGL_sec_Ypt1p_Uso1p_bug1p_Bet3p_Bet5p_Trs20p_Trs23p_Trs31p_Trs33p_complex)
   H2O [cytoplasm] + GTP [cytoplasm] + KLMA 10089 COP coated [cytoplasm] → H+ [cytoplasm] + phosphate [cytoplasm] + GDP [cytoplasm] + KLMA_10089[Golgi] [Golgi]

152. KLMA 10106 ERAD misfold sec Kar2p complex (KLMA_10106_misfold_ERAD_sec_Kar2p_complex)
   15 H2O[endoplasmic reticulum] + 15 ATP [endoplasmic reticulum] + KLMA_10106 [endoplasmic reticulum] → 15 H+[endoplasmic reticulum] + 15 phosphate [endoplasmic reticulum] + 15 ADP [endoplasmic reticulum] + KLMA_10106_misf [endoplasmic reticulum]

153. KLMA 10106 cycle accumulation sec acc kar2p complex (KLMA_10106_cycle_accumulation_sec_acc_Kar2p_complex)
   150 H2O[endoplasmic reticulum] + 150 ATP [endoplasmic reticulum] + KLMA_10106_misf2 [endoplasmic reticulum] → 150 H+[endoplasmic reticulum] + 150 phosphate [endoplasmic reticulum] + 150 ADP [endoplasmic reticulum] + KLMA_10106_misfolding_acc [endoplasmic reticulum]

154. KLMA_10106_COPII_TransM_ERGL1B_sec_Sec12p_Sar1p_Sec23p_Sec24p_Bet1p_Bos1p_complex Pre budding complex forming for soluble proteins (KLMA_10106_COPII_TransM_ERGL1B_sec_Sec12p_Sar1p_Sec23p_Sec24p_Bet1p_Bos1p_complex)
   H2O[endoplasmic reticulum] + GTP [endoplasmic reticulum] + KLMA_10106 [endoplasmic reticulum] → H+[endoplasmic reticulum] + GDP [endoplasmic reticulum] + phosphate [endoplasmic reticulum] + KLMA_10106_COP_coated [endoplasmic reticulum]

155. KLMA_10106_COPII_common_ERGLA_Sec12p_Sar1p_Sec23p_Sec24p_Erv29p COPII formation (KLMA_10106_COPII_ERGL_sec_Sec13p_Sec31p_Sec16p_Sed4p_Sec5p_Sec17p_complex)
   KLMA_10106_COP_coated [endoplasmic reticulum] → KLMA 10106 COP coated [cytoplasm]

156. KLMA_10106_COPII_common_ERGLA_Ypt1p_Uso1p_bug1p_Bet3p_Bet5p_Trs20p_Trs23p_Trs31p_Trs33p COPII fusion (KLMA_10106_COPII_ERGL_sec_Ypt1p_Uso1p_bug1p_Bet3p_Bet5p_Trs20p_Trs23p_Trs31p_Trs33p_complex)
   H2O [cytoplasm] + GTP [cytoplasm] + KLMA 10106 COP coated [cytoplasm] → H+ [cytoplasm] + phosphate [cytoplasm] + GDP [cytoplasm] + KLMA_10106[Golgi] [Golgi]

157. KLMA 10107 ERAD misfold sec Kar2p complex (KLMA_10107_misfold_ERAD_sec_Kar2p_complex)
   14 H2O[endoplasmic reticulum] + 14 ATP [endoplasmic reticulum] + KLMA_10107 [endoplasmic reticulum] → 14 H+[endoplasmic reticulum] + 14 phosphate [endoplasmic reticulum] + 14 ADP [endoplasmic reticulum] + KLMA_10107_misf [endoplasmic reticulum]

158. KLMA 10107 cycle accumulation sec acc kar2p complex (KLMA_10107_cycle_accumulation_sec_acc_Kar2p_complex)
   140 H2O[endoplasmic reticulum] + 140 ATP [endoplasmic reticulum] + KLMA_10107_misf2 [endoplasmic reticulum] → 140 H+[endoplasmic reticulum] + 140 phosphate [endoplasmic reticulum] + 140 ADP [endoplasmic reticulum] + KLMA_10107_misfolding_acc [endoplasmic reticulum]

159. KLMA_10107_COPII_TransM_ERGL1B_sec_Sec12p_Sar1p_Sec23p_Sec24p_Bet1p_Bos1p_complex Pre budding complex forming for soluble proteins (KLMA_10107_COPII_TransM_ERGL1B_sec_Sec12p_Sar1p_Sec23p_Sec24p_Bet1p_Bos1p_complex)
   H2O[endoplasmic reticulum] + GTP [endoplasmic reticulum] + KLMA_10107 [endoplasmic reticulum] → H+[endoplasmic reticulum] + GDP [endoplasmic reticulum] + phosphate [endoplasmic reticulum] + KLMA_10107_COP_coated [endoplasmic reticulum]

160. KLMA_10107_COPII_common_ERGLA_Sec12p_Sar1p_Sec23p_Sec24p_Erv29p COPII formation (KLMA_10107_COPII_ERGL_sec_Sec13p_Sec31p_Sec16p_Sed4p_Sec5p_Sec17p_complex)
   KLMA_10107_COP_coated [endoplasmic reticulum] → KLMA 10107 COP coated [cytoplasm]

161. KLMA_10107_COPII_common_ERGLA_Ypt1p_Uso1p_bug1p_Bet3p_Bet5p_Trs20p_Trs23p_Trs31p_Trs33p COPII fusion (KLMA_10107_COPII_ERGL_sec_Ypt1p_Uso1p_bug1p_Bet3p_Bet5p_Trs20p_Trs23p_Trs31p_Trs33p_complex)
   H2O [cytoplasm] + GTP [cytoplasm] + KLMA 10107 COP coated [cytoplasm] → H+ [cytoplasm] + phosphate [cytoplasm] + GDP [cytoplasm] + KLMA_10107[Golgi] [Golgi]

162. KLMA 10155 ERAD misfold sec Kar2p complex (KLMA_10155_misfold_ERAD_sec_Kar2p_complex)
   23 H2O[endoplasmic reticulum] + 23 ATP [endoplasmic reticulum] + KLMA_10155 [endoplasmic reticulum] → 23 H+[endoplasmic reticulum] + 23 phosphate [endoplasmic reticulum] + 23 ADP [endoplasmic reticulum] + KLMA_10155_misf [endoplasmic reticulum]

163. KLMA 10155 cycle accumulation sec acc kar2p complex (KLMA_10155_cycle_accumulation_sec_acc_Kar2p_complex)
   230 H2O[endoplasmic reticulum] + 230 ATP [endoplasmic reticulum] + KLMA_10155_misf2 [endoplasmic reticulum] → 230 H+[endoplasmic reticulum] + 230 phosphate [endoplasmic reticulum] + 230 ADP [endoplasmic reticulum] + KLMA_10155_misfolding_acc [endoplasmic reticulum]

164. KLMA_10155_COPII_TransM_ERGL1B_sec_Sec12p_Sar1p_Sec23p_Sec24p_Bet1p_Bos1p_complex Pre budding complex forming for soluble proteins (KLMA_10155_COPII_TransM_ERGL1B_sec_Sec12p_Sar1p_Sec23p_Sec24p_Bet1p_Bos1p_complex)
   H2O[endoplasmic reticulum] + GTP [endoplasmic reticulum] + KLMA_10155 [endoplasmic reticulum] → H+[endoplasmic reticulum] + GDP [endoplasmic reticulum] + phosphate [endoplasmic reticulum] + KLMA_10155_COP_coated [endoplasmic reticulum]

165. KLMA_10155_COPII_common_ERGLA_Sec12p_Sar1p_Sec23p_Sec24p_Erv29p COPII formation (KLMA_10155_COPII_ERGL_sec_Sec13p_Sec31p_Sec16p_Sed4p_Sec5p_Sec17p_complex)
   KLMA_10155_COP_coated [endoplasmic reticulum] → KLMA 10155 COP coated [cytoplasm]

166. KLMA_10155_COPII_common_ERGLA_Ypt1p_Uso1p_bug1p_Bet3p_Bet5p_Trs20p_Trs23p_Trs31p_Trs33p COPII fusion (KLMA_10155_COPII_ERGL_sec_Ypt1p_Uso1p_bug1p_Bet3p_Bet5p_Trs20p_Trs23p_Trs31p_Trs33p_complex)
   H2O [cytoplasm] + GTP [cytoplasm] + KLMA 10155 COP coated [cytoplasm] → H+ [cytoplasm] + phosphate [cytoplasm] + GDP [cytoplasm] + KLMA_10155[Golgi] [Golgi]

167. KLMA 10159 ERAD misfold sec Kar2p complex (KLMA_10159_misfold_ERAD_sec_Kar2p_complex)
   9 H2O[endoplasmic reticulum] + 9 ATP [endoplasmic reticulum] + KLMA_10159 [endoplasmic reticulum] → 9 H+[endoplasmic reticulum] + 9 phosphate [endoplasmic reticulum] + 9 ADP [endoplasmic reticulum] + KLMA_10159_misf [endoplasmic reticulum]

168. KLMA 10159 cycle accumulation sec acc kar2p complex (KLMA_10159_cycle_accumulation_sec_acc_Kar2p_complex)
   90 H2O[endoplasmic reticulum] + 90 ATP [endoplasmic reticulum] + KLMA_10159_misf2 [endoplasmic reticulum] → 90 H+[endoplasmic reticulum] + 90 phosphate [endoplasmic reticulum] + 90 ADP [endoplasmic reticulum] + KLMA_10159_misfolding_acc [endoplasmic reticulum]

169. KLMA_10159_COPII_TransM_ERGL1B_sec_Sec12p_Sar1p_Sec23p_Sec24p_Bet1p_Bos1p_complex Pre budding complex forming for soluble proteins (KLMA_10159_COPII_TransM_ERGL1B_sec_Sec12p_Sar1p_Sec23p_Sec24p_Bet1p_Bos1p_complex)
   H2O[endoplasmic reticulum] + GTP [endoplasmic reticulum] + KLMA_10159 [endoplasmic reticulum] → H+[endoplasmic reticulum] + GDP [endoplasmic reticulum] + phosphate [endoplasmic reticulum] + KLMA_10159_COP_coated [endoplasmic reticulum]

170. KLMA_10159_COPII_common_ERGLA_Sec12p_Sar1p_Sec23p_Sec24p_Erv29p COPII formation (KLMA_10159_COPII_ERGL_sec_Sec13p_Sec31p_Sec16p_Sed4p_Sec5p_Sec17p_complex)
   KLMA_10159_COP_coated [endoplasmic reticulum] → KLMA 10159 COP coated [cytoplasm]

171. KLMA_10159_COPII_common_ERGLA_Ypt1p_Uso1p_bug1p_Bet3p_Bet5p_Trs20p_Trs23p_Trs31p_Trs33p COPII fusion (KLMA_10159_COPII_ERGL_sec_Ypt1p_Uso1p_bug1p_Bet3p_Bet5p_Trs20p_Trs23p_Trs31p_Trs33p_complex)
   H2O [cytoplasm] + GTP [cytoplasm] + KLMA 10159 COP coated [cytoplasm] → H+ [cytoplasm] + phosphate [cytoplasm] + GDP [cytoplasm] + KLMA_10159[Golgi] [Golgi]

172. KLMA_10169_ERNG_FLI_NG_Cwh41p_complex ER Glycan trimming I (KLMA_10169_ERNG_FLI_NG_sec_Cwh41p_complex)
   H2O[endoplasmic reticulum] + KLMA_10169_G3M9 [endoplasmic reticulum] → D-glucose[endoplasmic reticulum] + KLMA_10169_G2M9 [endoplasmic reticulum]

173. KLMA_10169_ERNG_FLII_NG_Rot2p_complex ER Glycan trimming II (KLMA_10169_ERNG_FLII_NG_sec_Rot2p_complex)
   H2O[endoplasmic reticulum] + KLMA_10169_G2M9 [endoplasmic reticulum] → D-glucose[endoplasmic reticulum] + KLMA_10169_G1M9 [endoplasmic reticulum]

174. KLMA_10169_ERNG_FLIII_NG_Rot2p_complex ER Glycan trimming III (KLMA_10169_ERNG_FLIII_NG_sec_Rot2p_complex)
   H2O[endoplasmic reticulum] + KLMA_10169_G1M9 [endoplasmic reticulum] → D-glucose[endoplasmic reticulum] + KLMA_10169_M9 [endoplasmic reticulum]

175. KLMA_10169_ERNG_FLIV_NG_Mns1p_complex ER demanosylation I (KLMA_10169_ERNG_FLIV_NG_sec_Mns1p_complex)
   H2O[endoplasmic reticulum] + KLMA_10169_M9 [endoplasmic reticulum] → D-mannose [endoplasmic reticulum] + KLMA_10169_M8 [endoplasmic reticulum]

176. KLMA_10169_M8_COPII_TransM_ERGL1B_sec_Sec12p_Sar1p_Sec23p_Sec24p_Bet1p_Bos1p_complex Pre budding complex forming for soluble proteins (KLMA_10169_COPII_TransM_ERGL1B_sec_Sec12p_Sar1p_Sec23p_Sec24p_Bet1p_Bos1p_complex)
   H2O[endoplasmic reticulum] + GTP [endoplasmic reticulum] + KLMA_10169_M8 [endoplasmic reticulum] → H+[endoplasmic reticulum] + GDP [endoplasmic reticulum] + phosphate [endoplasmic reticulum] + KLMA_10169_M8_COP_coated [endoplasmic reticulum]

177. KLMA_10169_M8_COPII_common_ERGLA_Sec12p_Sar1p_Sec23p_Sec24p_Erv29p COPII formation (KLMA_10169_COPII_ERGL_sec_Sec13p_Sec31p_Sec16p_Sed4p_Sec5p_Sec17p_complex)
   KLMA_10169_M8_COP_coated [endoplasmic reticulum] → KLMA 10169 M8 COP coated [cytoplasm]

178. KLMA_10169_M8_COPII_common_ERGLA_Ypt1p_Uso1p_bug1p_Bet3p_Bet5p_Trs20p_Trs23p_Trs31p_Trs33p COPII fusion (KLMA_10169_COPII_ERGL_sec_Ypt1p_Uso1p_bug1p_Bet3p_Bet5p_Trs20p_Trs23p_Trs31p_Trs33p_complex)
   H2O [cytoplasm] + GTP [cytoplasm] + KLMA 10169 M8 COP coated [cytoplasm] → H+ [cytoplasm] + phosphate [cytoplasm] + GDP [cytoplasm] + KLMA 10169 M8[Golgi] [Golgi]

179. KLMA 10169 M9 ERAD misfold sec Kar2p complex (KLMA_10169_misfold_ERAD_sec_Kar2p_complex)
   8 H2O[endoplasmic reticulum] + 8 ATP [endoplasmic reticulum] + KLMA_10169_M9 [endoplasmic reticulum] → 8 H+[endoplasmic reticulum] + 8 phosphate [endoplasmic reticulum] + 8 ADP [endoplasmic reticulum] + KLMA_10169_M9_misf [endoplasmic reticulum]

180. KLMA_10169_M9_ER demanosylation_s_ERAD3A_sec_Mns1p_complex (KLMA_10169_ERAD3A_sec_Mns1p_complex)
   H2O[endoplasmic reticulum] + KLMA_10169_M9_misf_G1 [endoplasmic reticulum] → D-mannose [endoplasmic reticulum] + KLMA_10169_M9_misf_G2 [endoplasmic reticulum]

181. KLMA_10169_M9_ERNG_FL_NG_Htm1p_Pdi1P complex ER demanosylation (KLMA_10169_ERAD4A_sec_Mnl1p_Pdi1p_complex)
   H2O[endoplasmic reticulum] + KLMA_10169_M9_misf_G2 [endoplasmic reticulum] → D-mannose [endoplasmic reticulum] + KLMA_10169_M9_misf_G3 [endoplasmic reticulum]

182. KLMA 10169 M9 cycle accumulation sec acc kar2p complex (KLMA_10169_cycle_accumulation_sec_acc_Kar2p_complex)
   80 H2O[endoplasmic reticulum] + 80 ATP [endoplasmic reticulum] + KLMA_10169_M9_misf2 [endoplasmic reticulum] → 80 H+[endoplasmic reticulum] + 80 phosphate [endoplasmic reticulum] + 80 ADP [endoplasmic reticulum] + KLMA_10169_M9_misfolding_acc [endoplasmic reticulum]

183. KLMA 10196 ERAD misfold sec Kar2p complex (KLMA_10196_misfold_ERAD_sec_Kar2p_complex)
   9 H2O[endoplasmic reticulum] + 9 ATP [endoplasmic reticulum] + KLMA_10196 [endoplasmic reticulum] → 9 H+[endoplasmic reticulum] + 9 phosphate [endoplasmic reticulum] + 9 ADP [endoplasmic reticulum] + KLMA_10196_misf [endoplasmic reticulum]

184. KLMA 10196 cycle accumulation sec acc kar2p complex (KLMA_10196_cycle_accumulation_sec_acc_Kar2p_complex)
   90 H2O[endoplasmic reticulum] + 90 ATP [endoplasmic reticulum] + KLMA_10196_misf2 [endoplasmic reticulum] → 90 H+[endoplasmic reticulum] + 90 phosphate [endoplasmic reticulum] + 90 ADP [endoplasmic reticulum] + KLMA_10196_misfolding_acc [endoplasmic reticulum]

185. KLMA_10196_COPII_TransM_ERGL1B_sec_Sec12p_Sar1p_Sec23p_Sec24p_Bet1p_Bos1p_complex Pre budding complex forming for soluble proteins (KLMA_10196_COPII_TransM_ERGL1B_sec_Sec12p_Sar1p_Sec23p_Sec24p_Bet1p_Bos1p_complex)
   H2O[endoplasmic reticulum] + GTP [endoplasmic reticulum] + KLMA_10196 [endoplasmic reticulum] → H+[endoplasmic reticulum] + GDP [endoplasmic reticulum] + phosphate [endoplasmic reticulum] + KLMA_10196_COP_coated [endoplasmic reticulum]

186. KLMA_10196_COPII_common_ERGLA_Sec12p_Sar1p_Sec23p_Sec24p_Erv29p COPII formation (KLMA_10196_COPII_ERGL_sec_Sec13p_Sec31p_Sec16p_Sed4p_Sec5p_Sec17p_complex)
   KLMA_10196_COP_coated [endoplasmic reticulum] → KLMA 10196 COP coated [cytoplasm]

187. KLMA_10196_COPII_common_ERGLA_Ypt1p_Uso1p_bug1p_Bet3p_Bet5p_Trs20p_Trs23p_Trs31p_Trs33p COPII fusion (KLMA_10196_COPII_ERGL_sec_Ypt1p_Uso1p_bug1p_Bet3p_Bet5p_Trs20p_Trs23p_Trs31p_Trs33p_complex)
   H2O [cytoplasm] + GTP [cytoplasm] + KLMA 10196 COP coated [cytoplasm] → H+ [cytoplasm] + phosphate [cytoplasm] + GDP [cytoplasm] + KLMA_10196[Golgi] [Golgi]

188. KLMA 10216 OG M1 ERAD misfold sec Kar2p complex (KLMA_10216_misfold_ERAD_sec_Kar2p_complex)
   14 H2O[endoplasmic reticulum] + 14 ATP [endoplasmic reticulum] + KLMA_10216_OG_M1 [endoplasmic reticulum] → 14 H+[endoplasmic reticulum] + 14 phosphate [endoplasmic reticulum] + 14 ADP [endoplasmic reticulum] + KLMA_10216_OG_M1_misf [endoplasmic reticulum]

189. KLMA_10260_GPI_GPI transfer using sugar and lipid dispatched from misfolded GPI protein_GPIR_complex (KLMA_10260_GPIRIB_sec_GPIR_complex)
   6-O-2-O-alpha-D-mannosyl-(1-2)-{alpha-D-mannosyl-2-O-((2-aminoethyl)phosphoryl)-(1-2)-alpha-D-mannosyl-(1-6)-2-O-((2-aminoethyl)phosphoryl)-alpha-D-mannosyl-(1-4)-alpha-D-glucosaminyl}-O-inositol-P-ceramide C (C26) [endoplasmic reticulum] + KLMA_10260 [endoplasmic reticulum] → H2O[endoplasmic reticulum] + KLMA_10260_GPI_G6 [endoplasmic reticulum]

190. KLMA_10260_GPI_G6_ERNG_NG_OSTC_complex ER N-glycosylation (KLMA_10260_ERNG_NG_sec_OSTC_complex)
   14 Glucose(3)Mannose(9)GlucoseNAc(2)-PP-dolichol [endoplasmic reticulum] + KLMA_10260_GPI_G6 [endoplasmic reticulum] → 14 dolichyl phosphate[endoplasmic reticulum] + KLMA_10260_GPI_G6_G3M9 [endoplasmic reticulum]

191. KLMA_10260_GPI_G6_ERNG_FLI_NG_Cwh41p_complex ER Glycan trimming I (KLMA_10260_ERNG_FLI_NG_sec_Cwh41p_complex)
   14 H2O[endoplasmic reticulum] + KLMA_10260_GPI_G6_G3M9 [endoplasmic reticulum] → 14 D-glucose[endoplasmic reticulum] + KLMA_10260_GPI_G6_G2M9 [endoplasmic reticulum]

192. KLMA_10260_GPI_G6_ERNG_FLII_NG_Rot2p_complex ER Glycan trimming II (KLMA_10260_ERNG_FLII_NG_sec_Rot2p_complex)
   14 H2O[endoplasmic reticulum] + KLMA_10260_GPI_G6_G2M9 [endoplasmic reticulum] → 14 D-glucose[endoplasmic reticulum] + KLMA_10260_GPI_G6_G1M9 [endoplasmic reticulum]

193. KLMA_10260_GPI_G6_ERNG_FLIII_NG_Rot2p_complex ER Glycan trimming III (KLMA_10260_ERNG_FLIII_NG_sec_Rot2p_complex)
   14 H2O[endoplasmic reticulum] + KLMA_10260_GPI_G6_G1M9 [endoplasmic reticulum] → 14 D-glucose[endoplasmic reticulum] + KLMA_10260_GPI_G6_M9 [endoplasmic reticulum]

194. KLMA_10260_GPI_G6_ERNG_FLIV_NG_Mns1p_complex ER demanosylation I (KLMA_10260_ERNG_FLIV_NG_sec_Mns1p_complex)
   14 H2O[endoplasmic reticulum] + KLMA_10260_GPI_G6_M9 [endoplasmic reticulum] → 14 D-mannose [endoplasmic reticulum] + KLMA_10260_GPI_G6_M8 [endoplasmic reticulum]

195. KLMA_10260_GPI_G6_M8_COPII_GPI_ERGL1C_sec_Sec12p_Sar1p_Sec23p_Sec24p_Emp24p_Erp1p_Erp2p_Erv25p_Bos1p_Bet1p_complex Pre budding complex forming for GPI-anchored proteins (KLMA_10260_COPII_GPI_ERGL1C_sec_Sec12p_Sar1p_Sec23p_Sec24p_Emp24p_Erp1p_Erp2p_Erv25p_Bos1p_Bet1p_complex)
   H2O[endoplasmic reticulum] + GTP [endoplasmic reticulum] + KLMA_10260_GPI_G6_M8 [endoplasmic reticulum] → H+[endoplasmic reticulum] + GDP [endoplasmic reticulum] + phosphate [endoplasmic reticulum] + KLMA_10260_GPI_G6_M8_GPI_G1_COP [endoplasmic reticulum]

196. KLMA_10260_GPI_G6_M8_COPII_GPI_ERGLB_Sec13p_Sec31p_Sec16p_Sed4p_Sec5p_Sec17p COPII formation (KLMA_10260_COPII_ERGL_sec_Sec13p_Sec31p_Sec16p_Sed4p_Sec5p_Sec17p_complex)
   KLMA_10260_GPI_G6_M8_GPI_G1_COP [endoplasmic reticulum] → KLMA 10260 GPI G6 M8 GPI G2 COP [cytoplasm]

197. KLMA_10260_GPI_G6_M8_COPII_GPI_ERGLB_Ypt1p_Uso1p_bug1p_Bet3p_Bet5p_Trs20p_Trs23p_Trs31p_Trs33p COPII fusion (KLMA_10260_COPII_ERGL_sec_Ypt1p_Uso1p_bug1p_Bet3p_Bet5p_Trs20p_Trs23p_Trs31p_Trs33p_complex)
   H2O [cytoplasm] + GTP [cytoplasm] + KLMA 10260 GPI G6 M8 GPI G2 COP [cytoplasm] → H+ [cytoplasm] + phosphate [cytoplasm] + GDP [cytoplasm] + KLMA 10260 GPI G6 M8[Golgi] [Golgi]

198. KLMA 10260 GPI G6 M9 ERAD misfold sec Kar2p complex (KLMA_10260_misfold_ERAD_sec_Kar2p_complex)
   16 H2O[endoplasmic reticulum] + 16 ATP [endoplasmic reticulum] + KLMA_10260_GPI_G6_M9 [endoplasmic reticulum] → 16 H+[endoplasmic reticulum] + 16 phosphate [endoplasmic reticulum] + 16 ADP [endoplasmic reticulum] + KLMA_10260_GPI_G6_M9_misf [endoplasmic reticulum]

199. Simple dolichyl phosphate diffusion (r_1970)
   dolichyl phosphate [cytoplasm] ⇌ dolichyl phosphate[endoplasmic reticulum]

200. Dolichol-P-Man dependent alpha(1-3) mannosyltransferase (r_1971)
   Mannose(5)GlucoseNAc(2)-PP-dolichol [endoplasmic reticulum] + dolichyl D-mannosyl phosphate [endoplasmic reticulum] ⇌ dolichyl phosphate[endoplasmic reticulum] + Mannose(6)GlucoseNAc(2)-PP-dolichol [endoplasmic reticulum]

201. alpha-1,2-mannosyltransferase (r_1972)
   dolichyl D-mannosyl phosphate [endoplasmic reticulum] + Mannose(6)GlucoseNAc(2)-PP-dolichol [endoplasmic reticulum] ⇌ dolichyl phosphate[endoplasmic reticulum] + Mannose(7)GlucoseNAc(2)-PP-dolichol [endoplasmic reticulum]

202. alpha-1,6-mannosyltransferase (r_1973)
   dolichyl D-mannosyl phosphate [endoplasmic reticulum] + Mannose(7)GlucoseNAc(2)-PP-dolichol [endoplasmic reticulum] ⇌ dolichyl phosphate[endoplasmic reticulum] + Mannose(8)GlucoseNAc(2)-PP-dolichol [endoplasmic reticulum]

203. alpha-1,2-mannosyltransferase (r_1974)
   dolichyl D-mannosyl phosphate [endoplasmic reticulum] + Mannose(8)GlucoseNAc(2)-PP-dolichol [endoplasmic reticulum] ⇌ dolichyl phosphate[endoplasmic reticulum] + Mannose(9)GlucoseNAc(2)-PP-dolichol [endoplasmic reticulum]

204. glucosyltransferase (r_1976)
   dolichyl beta-D-glucosyl phosphate[endoplasmic reticulum] + Mannose(9)GlucoseNAc(2)-PP-dolichol [endoplasmic reticulum] → dolichyl phosphate[endoplasmic reticulum] + GlucoseMannose(9)GlucoseNAc(2)-PP-dolichol [endoplasmic reticulum]

205. alpha-1,3-glucosyltransferase (r_1977)
   dolichyl beta-D-glucosyl phosphate[endoplasmic reticulum] + GlucoseMannose(9)GlucoseNAc(2)-PP-dolichol [endoplasmic reticulum] → dolichyl phosphate[endoplasmic reticulum] + Glucose(2)Mannose(9)GlucoseNAc(2)-PP-dolichol [endoplasmic reticulum]

206. alpha-1,2-glucosyltransferase (r_1978)
   dolichyl beta-D-glucosyl phosphate[endoplasmic reticulum] + Glucose(2)Mannose(9)GlucoseNAc(2)-PP-dolichol [endoplasmic reticulum] → dolichyl phosphate[endoplasmic reticulum] + Glucose(3)Mannose(9)GlucoseNAc(2)-PP-dolichol [endoplasmic reticulum]

207. KLMA_10009_ERNG_NG_OSTC_complex ER N-glycosylation (KLMA_10009_ERNG_NG_sec_OSTC_complex)
   Glucose(3)Mannose(9)GlucoseNAc(2)-PP-dolichol [endoplasmic reticulum] + KLMA_10009 [endoplasmic reticulum] → dolichyl phosphate[endoplasmic reticulum] + KLMA_10009_G3M9 [endoplasmic reticulum]

208. KLMA_10053_ERNG_NG_OSTC_complex ER N-glycosylation (KLMA_10053_ERNG_NG_sec_OSTC_complex)
   3 Glucose(3)Mannose(9)GlucoseNAc(2)-PP-dolichol [endoplasmic reticulum] + KLMA_10053 [endoplasmic reticulum] → 3 dolichyl phosphate[endoplasmic reticulum] + KLMA_10053_G3M9 [endoplasmic reticulum]

209. KLMA_10078_OG_M1_ERNG_NG_OSTC_complex ER N-glycosylation (KLMA_10078_ERNG_NG_sec_OSTC_complex)
   2 Glucose(3)Mannose(9)GlucoseNAc(2)-PP-dolichol [endoplasmic reticulum] + KLMA_10078_OG_M1 [endoplasmic reticulum] → 2 dolichyl phosphate[endoplasmic reticulum] + KLMA_10078_OG_M1_G3M9 [endoplasmic reticulum]

210. KLMA_10169_ERNG_NG_OSTC_complex ER N-glycosylation (KLMA_10169_ERNG_NG_sec_OSTC_complex)
   Glucose(3)Mannose(9)GlucoseNAc(2)-PP-dolichol [endoplasmic reticulum] + KLMA_10169 [endoplasmic reticulum] → dolichyl phosphate[endoplasmic reticulum] + KLMA_10169_G3M9 [endoplasmic reticulum]

211. KLMA_10231_OG_M1_ERNG_NG_OSTC_complex ER N-glycosylation (KLMA_10231_ERNG_NG_sec_OSTC_complex)
   4 Glucose(3)Mannose(9)GlucoseNAc(2)-PP-dolichol [endoplasmic reticulum] + KLMA_10231_OG_M1 [endoplasmic reticulum] → 4 dolichyl phosphate[endoplasmic reticulum] + KLMA_10231_OG_M1_G3M9 [endoplasmic reticulum]

212. KLMA_10231_OG_M1_ERNG_FLI_NG_Cwh41p_complex ER Glycan trimming I (KLMA_10231_ERNG_FLI_NG_sec_Cwh41p_complex)
   4 H2O[endoplasmic reticulum] + KLMA_10231_OG_M1_G3M9 [endoplasmic reticulum] → 4 D-glucose[endoplasmic reticulum] + KLMA_10231_OG_M1_G2M9 [endoplasmic reticulum]

213. KLMA_10231_OG_M1_ERNG_FLII_NG_Rot2p_complex ER Glycan trimming II (KLMA_10231_ERNG_FLII_NG_sec_Rot2p_complex)
   4 H2O[endoplasmic reticulum] + KLMA_10231_OG_M1_G2M9 [endoplasmic reticulum] → 4 D-glucose[endoplasmic reticulum] + KLMA_10231_OG_M1_G1M9 [endoplasmic reticulum]

214. KLMA_10231_OG_M1_ERNG_FLIII_NG_Rot2p_complex ER Glycan trimming III (KLMA_10231_ERNG_FLIII_NG_sec_Rot2p_complex)
   4 H2O[endoplasmic reticulum] + KLMA_10231_OG_M1_G1M9 [endoplasmic reticulum] → 4 D-glucose[endoplasmic reticulum] + KLMA_10231_OG_M1_M9 [endoplasmic reticulum]

215. KLMA_10231_OG_M1_ERNG_FLIV_NG_Mns1p_complex ER demanosylation I (KLMA_10231_ERNG_FLIV_NG_sec_Mns1p_complex)
   4 H2O[endoplasmic reticulum] + KLMA_10231_OG_M1_M9 [endoplasmic reticulum] → 4 D-mannose [endoplasmic reticulum] + KLMA_10231_OG_M1_M8 [endoplasmic reticulum]

216. KLMA_10231_OG_M1_M8_s_COPII_normal_ERGL1A_sec_Sec12p_Sar1p_Sec23p_Sec24p_Erv29p_Bet1p_Bos1p_complex Pre budding complex forming for soluble proteins (KLMA_10231_COPII_normal_ERGL1A_sec_Sec12p_Sar1p_Sec23p_Sec24p_Erv29p_Bet1p_Bos1p_complex)
   H2O[endoplasmic reticulum] + GTP [endoplasmic reticulum] + KLMA_10231_OG_M1_M8 [endoplasmic reticulum] → H+[endoplasmic reticulum] + GDP [endoplasmic reticulum] + phosphate [endoplasmic reticulum] + KLMA_10231_OG_M1_M8_COP_coated [endoplasmic reticulum]

217. KLMA_10231_OG_M1_M8_COPII_common_ERGLA_Sec12p_Sar1p_Sec23p_Sec24p_Erv29p COPII formation (KLMA_10231_COPII_ERGL_sec_Sec13p_Sec31p_Sec16p_Sed4p_Sec5p_Sec17p_complex)
   KLMA_10231_OG_M1_M8_COP_coated [endoplasmic reticulum] → KLMA 10231 OG M1 M8 COP coated [cytoplasm]

218. KLMA_10231_OG_M1_M8_COPII_common_ERGLA_Ypt1p_Uso1p_bug1p_Bet3p_Bet5p_Trs20p_Trs23p_Trs31p_Trs33p COPII fusion (KLMA_10231_COPII_ERGL_sec_Ypt1p_Uso1p_bug1p_Bet3p_Bet5p_Trs20p_Trs23p_Trs31p_Trs33p_complex)
   H2O [cytoplasm] + GTP [cytoplasm] + KLMA 10231 OG M1 M8 COP coated [cytoplasm] → H+ [cytoplasm] + phosphate [cytoplasm] + GDP [cytoplasm] + KLMA 10231 OG M1 M8[Golgi] [Golgi]

219. KLMA 10231 OG M1 M9 ERAD misfold sec Kar2p complex (KLMA_10231_misfold_ERAD_sec_Kar2p_complex)
   15 H2O[endoplasmic reticulum] + 15 ATP [endoplasmic reticulum] + KLMA_10231_OG_M1_M9 [endoplasmic reticulum] → 15 H+[endoplasmic reticulum] + 15 phosphate [endoplasmic reticulum] + 15 ADP [endoplasmic reticulum] + KLMA_10231_OG_M1_M9_misf [endoplasmic reticulum]

220. KLMA_10234_ERNG_NG_OSTC_complex ER N-glycosylation (KLMA_10234_ERNG_NG_sec_OSTC_complex)
   Glucose(3)Mannose(9)GlucoseNAc(2)-PP-dolichol [endoplasmic reticulum] + KLMA_10234 [endoplasmic reticulum] → dolichyl phosphate[endoplasmic reticulum] + KLMA_10234_G3M9 [endoplasmic reticulum]

221. KLMA_10234_ERNG_FLI_NG_Cwh41p_complex ER Glycan trimming I (KLMA_10234_ERNG_FLI_NG_sec_Cwh41p_complex)
   H2O[endoplasmic reticulum] + KLMA_10234_G3M9 [endoplasmic reticulum] → D-glucose[endoplasmic reticulum] + KLMA_10234_G2M9 [endoplasmic reticulum]

222. KLMA_10234_ERNG_FLII_NG_Rot2p_complex ER Glycan trimming II (KLMA_10234_ERNG_FLII_NG_sec_Rot2p_complex)
   H2O[endoplasmic reticulum] + KLMA_10234_G2M9 [endoplasmic reticulum] → D-glucose[endoplasmic reticulum] + KLMA_10234_G1M9 [endoplasmic reticulum]

223. KLMA_10234_ERNG_FLIII_NG_Rot2p_complex ER Glycan trimming III (KLMA_10234_ERNG_FLIII_NG_sec_Rot2p_complex)
   H2O[endoplasmic reticulum] + KLMA_10234_G1M9 [endoplasmic reticulum] → D-glucose[endoplasmic reticulum] + KLMA_10234_M9 [endoplasmic reticulum]

224. KLMA_10234_ERNG_FLIV_NG_Mns1p_complex ER demanosylation I (KLMA_10234_ERNG_FLIV_NG_sec_Mns1p_complex)
   H2O[endoplasmic reticulum] + KLMA_10234_M9 [endoplasmic reticulum] → D-mannose [endoplasmic reticulum] + KLMA_10234_M8 [endoplasmic reticulum]

225. KLMA_10234_M8_s_COPII_normal_ERGL1A_sec_Sec12p_Sar1p_Sec23p_Sec24p_Erv29p_Bet1p_Bos1p_complex Pre budding complex forming for soluble proteins (KLMA_10234_COPII_normal_ERGL1A_sec_Sec12p_Sar1p_Sec23p_Sec24p_Erv29p_Bet1p_Bos1p_complex)
   H2O[endoplasmic reticulum] + GTP [endoplasmic reticulum] + KLMA_10234_M8 [endoplasmic reticulum] → H+[endoplasmic reticulum] + GDP [endoplasmic reticulum] + phosphate [endoplasmic reticulum] + KLMA_10234_M8_COP_coated [endoplasmic reticulum]

226. KLMA_10234_M8_COPII_common_ERGLA_Sec12p_Sar1p_Sec23p_Sec24p_Erv29p COPII formation (KLMA_10234_COPII_ERGL_sec_Sec13p_Sec31p_Sec16p_Sed4p_Sec5p_Sec17p_complex)
   KLMA_10234_M8_COP_coated [endoplasmic reticulum] → KLMA 10234 M8 COP coated [cytoplasm]

227. KLMA_10234_M8_COPII_common_ERGLA_Ypt1p_Uso1p_bug1p_Bet3p_Bet5p_Trs20p_Trs23p_Trs31p_Trs33p COPII fusion (KLMA_10234_COPII_ERGL_sec_Ypt1p_Uso1p_bug1p_Bet3p_Bet5p_Trs20p_Trs23p_Trs31p_Trs33p_complex)
   H2O [cytoplasm] + GTP [cytoplasm] + KLMA 10234 M8 COP coated [cytoplasm] → H+ [cytoplasm] + phosphate [cytoplasm] + GDP [cytoplasm] + KLMA 10234 M8[Golgi] [Golgi]

228. KLMA 10234 M9 ERAD misfold sec Kar2p complex (KLMA_10234_misfold_ERAD_sec_Kar2p_complex)
   11 H2O[endoplasmic reticulum] + 11 ATP [endoplasmic reticulum] + KLMA_10234_M9 [endoplasmic reticulum] → 11 H+[endoplasmic reticulum] + 11 phosphate [endoplasmic reticulum] + 11 ADP [endoplasmic reticulum] + KLMA_10234_M9_misf [endoplasmic reticulum]

229. KLMA_10257_ERNG_NG_OSTC_complex ER N-glycosylation (KLMA_10257_ERNG_NG_sec_OSTC_complex)
   2 Glucose(3)Mannose(9)GlucoseNAc(2)-PP-dolichol [endoplasmic reticulum] + KLMA_10257 [endoplasmic reticulum] → 2 dolichyl phosphate[endoplasmic reticulum] + KLMA_10257_G3M9 [endoplasmic reticulum]

230. KLMA_10257_ERNG_FLI_NG_Cwh41p_complex ER Glycan trimming I (KLMA_10257_ERNG_FLI_NG_sec_Cwh41p_complex)
   2 H2O[endoplasmic reticulum] + KLMA_10257_G3M9 [endoplasmic reticulum] → 2 D-glucose[endoplasmic reticulum] + KLMA_10257_G2M9 [endoplasmic reticulum]

231. KLMA_10257_ERNG_FLII_NG_Rot2p_complex ER Glycan trimming II (KLMA_10257_ERNG_FLII_NG_sec_Rot2p_complex)
   2 H2O[endoplasmic reticulum] + KLMA_10257_G2M9 [endoplasmic reticulum] → 2 D-glucose[endoplasmic reticulum] + KLMA_10257_G1M9 [endoplasmic reticulum]

232. KLMA_10257_ERNG_FLIII_NG_Rot2p_complex ER Glycan trimming III (KLMA_10257_ERNG_FLIII_NG_sec_Rot2p_complex)
   2 H2O[endoplasmic reticulum] + KLMA_10257_G1M9 [endoplasmic reticulum] → 2 D-glucose[endoplasmic reticulum] + KLMA_10257_M9 [endoplasmic reticulum]

233. KLMA_10257_ERNG_FLIV_NG_Mns1p_complex ER demanosylation I (KLMA_10257_ERNG_FLIV_NG_sec_Mns1p_complex)
   2 H2O[endoplasmic reticulum] + KLMA_10257_M9 [endoplasmic reticulum] → 2 D-mannose [endoplasmic reticulum] + KLMA_10257_M8 [endoplasmic reticulum]

234. KLMA_10257_M8_COPII_TransM_ERGL1B_sec_Sec12p_Sar1p_Sec23p_Sec24p_Bet1p_Bos1p_complex Pre budding complex forming for soluble proteins (KLMA_10257_COPII_TransM_ERGL1B_sec_Sec12p_Sar1p_Sec23p_Sec24p_Bet1p_Bos1p_complex)
   H2O[endoplasmic reticulum] + GTP [endoplasmic reticulum] + KLMA_10257_M8 [endoplasmic reticulum] → H+[endoplasmic reticulum] + GDP [endoplasmic reticulum] + phosphate [endoplasmic reticulum] + KLMA_10257_M8_COP_coated [endoplasmic reticulum]

235. KLMA_10257_M8_COPII_common_ERGLA_Sec12p_Sar1p_Sec23p_Sec24p_Erv29p COPII formation (KLMA_10257_COPII_ERGL_sec_Sec13p_Sec31p_Sec16p_Sed4p_Sec5p_Sec17p_complex)
   KLMA_10257_M8_COP_coated [endoplasmic reticulum] → KLMA 10257 M8 COP coated [cytoplasm]

236. KLMA_10257_M8_COPII_common_ERGLA_Ypt1p_Uso1p_bug1p_Bet3p_Bet5p_Trs20p_Trs23p_Trs31p_Trs33p COPII fusion (KLMA_10257_COPII_ERGL_sec_Ypt1p_Uso1p_bug1p_Bet3p_Bet5p_Trs20p_Trs23p_Trs31p_Trs33p_complex)
   H2O [cytoplasm] + GTP [cytoplasm] + KLMA 10257 M8 COP coated [cytoplasm] → H+ [cytoplasm] + phosphate [cytoplasm] + GDP [cytoplasm] + KLMA 10257 M8[Golgi] [Golgi]

237. KLMA 10257 M9 ERAD misfold sec Kar2p complex (KLMA_10257_misfold_ERAD_sec_Kar2p_complex)
   13 H2O[endoplasmic reticulum] + 13 ATP [endoplasmic reticulum] + KLMA_10257_M9 [endoplasmic reticulum] → 13 H+[endoplasmic reticulum] + 13 phosphate [endoplasmic reticulum] + 13 ADP [endoplasmic reticulum] + KLMA_10257_M9_misf [endoplasmic reticulum]

238. KLMA_10289_OG_M1_ERNG_NG_OSTC_complex ER N-glycosylation (KLMA_10289_ERNG_NG_sec_OSTC_complex)
   6 Glucose(3)Mannose(9)GlucoseNAc(2)-PP-dolichol [endoplasmic reticulum] + KLMA_10289_OG_M1 [endoplasmic reticulum] → 6 dolichyl phosphate[endoplasmic reticulum] + KLMA_10289_OG_M1_G3M9 [endoplasmic reticulum]

239. KLMA_10289_OG_M1_ERNG_FLI_NG_Cwh41p_complex ER Glycan trimming I (KLMA_10289_ERNG_FLI_NG_sec_Cwh41p_complex)
   6 H2O[endoplasmic reticulum] + KLMA_10289_OG_M1_G3M9 [endoplasmic reticulum] → 6 D-glucose[endoplasmic reticulum] + KLMA_10289_OG_M1_G2M9 [endoplasmic reticulum]

240. KLMA_10289_OG_M1_ERNG_FLII_NG_Rot2p_complex ER Glycan trimming II (KLMA_10289_ERNG_FLII_NG_sec_Rot2p_complex)
   6 H2O[endoplasmic reticulum] + KLMA_10289_OG_M1_G2M9 [endoplasmic reticulum] → 6 D-glucose[endoplasmic reticulum] + KLMA_10289_OG_M1_G1M9 [endoplasmic reticulum]

241. KLMA_10289_OG_M1_ERNG_FLIII_NG_Rot2p_complex ER Glycan trimming III (KLMA_10289_ERNG_FLIII_NG_sec_Rot2p_complex)
   6 H2O[endoplasmic reticulum] + KLMA_10289_OG_M1_G1M9 [endoplasmic reticulum] → 6 D-glucose[endoplasmic reticulum] + KLMA_10289_OG_M1_M9 [endoplasmic reticulum]

242. KLMA_10289_OG_M1_ERNG_FLIV_NG_Mns1p_complex ER demanosylation I (KLMA_10289_ERNG_FLIV_NG_sec_Mns1p_complex)
   6 H2O[endoplasmic reticulum] + KLMA_10289_OG_M1_M9 [endoplasmic reticulum] → 6 D-mannose [endoplasmic reticulum] + KLMA_10289_OG_M1_M8 [endoplasmic reticulum]

243. KLMA_10289_OG_M1_M8_COPII_TransM_ERGL1B_sec_Sec12p_Sar1p_Sec23p_Sec24p_Bet1p_Bos1p_complex Pre budding complex forming for soluble proteins (KLMA_10289_COPII_TransM_ERGL1B_sec_Sec12p_Sar1p_Sec23p_Sec24p_Bet1p_Bos1p_complex)
   H2O[endoplasmic reticulum] + GTP [endoplasmic reticulum] + KLMA_10289_OG_M1_M8 [endoplasmic reticulum] → H+[endoplasmic reticulum] + GDP [endoplasmic reticulum] + phosphate [endoplasmic reticulum] + KLMA_10289_OG_M1_M8_COP_coated [endoplasmic reticulum]

244. KLMA_10289_OG_M1_M8_COPII_common_ERGLA_Sec12p_Sar1p_Sec23p_Sec24p_Erv29p COPII formation (KLMA_10289_COPII_ERGL_sec_Sec13p_Sec31p_Sec16p_Sed4p_Sec5p_Sec17p_complex)
   KLMA_10289_OG_M1_M8_COP_coated [endoplasmic reticulum] → KLMA 10289 OG M1 M8 COP coated [cytoplasm]

245. KLMA_10289_OG_M1_M8_COPII_common_ERGLA_Ypt1p_Uso1p_bug1p_Bet3p_Bet5p_Trs20p_Trs23p_Trs31p_Trs33p COPII fusion (KLMA_10289_COPII_ERGL_sec_Ypt1p_Uso1p_bug1p_Bet3p_Bet5p_Trs20p_Trs23p_Trs31p_Trs33p_complex)
   H2O [cytoplasm] + GTP [cytoplasm] + KLMA 10289 OG M1 M8 COP coated [cytoplasm] → H+ [cytoplasm] + phosphate [cytoplasm] + GDP [cytoplasm] + KLMA 10289 OG M1 M8[Golgi] [Golgi]

246. KLMA 10289 OG M1 M9 ERAD misfold sec Kar2p complex (KLMA_10289_misfold_ERAD_sec_Kar2p_complex)
   13 H2O[endoplasmic reticulum] + 13 ATP [endoplasmic reticulum] + KLMA_10289_OG_M1_M9 [endoplasmic reticulum] → 13 H+[endoplasmic reticulum] + 13 phosphate [endoplasmic reticulum] + 13 ADP [endoplasmic reticulum] + KLMA_10289_OG_M1_M9_misf [endoplasmic reticulum]